One subsystem of AGORA2 Campylobacter jejuni jejuni ICDCCJ07004, a genome-scale metabolic model of Campylobacter jejuni jejuni ICDCCJ07004, version 2.01: 15 reactions and 13 genes.

- 5 Methyltetrahydropteroyltri L glutamate + S-Adenosyl-L-homocysteine + H+ <-> S-Adenosyl-L-methionine + Tetrahydropteroyltri L glutamate in the cytosol. Methyltransferase (EC 2.1.1.-), encoded by 6666666.58937.peg.1359.
- Acetyl-CoA + L-homoserine <-> O-Acetyl-L-homoserine + CoA in the cytosol. homoserine O-trans-acetylase (EC 2.3.1.31), encoded by 1295400.3.483.peg.
- O-Acetyl-L-homoserine + Hydrogen sulfide -> Acetate + H+ + L-homocysteine in the cytosol. O-acetylhomoserine (thiol)-lyase (EC 2.5.1.49), encoded by 1295400.3.484.peg.
- O-Acetyl-L-homoserine + Reduced thioredoxin + thiosulfate(2-) <-> Acetate + H+ + L-homocysteine + Sulfite + Oxidized thioredoxin in the cytosol. O-Acetyl-L-homoserine acetate-lyase (EC 2.5.1.49), encoded by 6666666.58937.peg.1897.
- O-Acetyl-L-serine + Reduced thioredoxin + thiosulfate(2-) <-> Acetate + L-cysteine + H+ + Sulfite + Oxidized thioredoxin in the cytosol. cysteine synthase (Thiosulfate) (EC 2.5.1.47), encoded by 1295400.3.peg.327.
- L-cysteine + H2O -> Hydrogen sulfide + Ammonium + Pyruvate in the cytosol. Cysteine Desulfhydrase (EC 4.4.1.1), encoded by 6666666.58937.peg.1554.
- O-Acetyl-L-serine + Hydrogen sulfide -> Acetate + L-cysteine + H+ in the cytosol. cysteine synthase (EC 2.5.1.47), encoded by 1295400.3.327_5.peg.
- Hydrogen sulfide + O-Succinyl-L-homoserine -> H+ + L-homocysteine + Succinate in the cytosol. O-succinylhomoserine lyase (H2S), irreversible (EC 4.2.99.9), encoded by 6666666.58937.peg.1897.
- L-homocysteine + L-serine -> L-cystathionine + H2O in the cytosol. Cystathionine Beta-Synthase (EC 4.2.1.22), encoded by 1295400.3.327_5.peg.
- 5 Methyltetrahydropteroyltri L glutamate + L-homocysteine -> L-methionine + Tetrahydropteroyltri L glutamate in the cytosol. 5 methyltetrahydropteroyltriglutamate homocysteine S methyltransferase (EC 2.1.1.14), encoded by 1295400.3.61_18.peg.
- ATP + H2O + L-methionine -> S-Adenosyl-L-methionine + phosphate + Diphosphate in the cytosol. Methionine Adenosyltransferase (EC 2.5.1.6), encoded by 6666666.58937.peg.1246.
- L-Methionine Sulfoxide + Reduced thioredoxin <-> H2O + L-methionine + Oxidized thioredoxin in the cytosol. L-methionine-S-oxide reductase, reversible (EC 1.8.4.13, 1.8.4.14), encoded by 6666666.58937.peg.688.
- S-Ribosyl-L-homocysteine -> 4,5-dihydroxy-2,3-pentanedione + L-homocysteine in the cytosol. S-ribosylhomocysteine cleavage enzyme (EC 4.4.1.21), encoded by 6666666.58937.peg.1356.
- Acetyl-CoA + L-serine -> O-Acetyl-L-serine + CoA in the cytosol. Serine acetyltransferase (EC 2.3.1.30), encoded by 1295400.3.1211_1.peg.
- L-serine -> Ammonium + Pyruvate in the cytosol. L-Serine Ammonia-Lyase Ec:4.3.1.17, encoded by 6666666.58937.peg.1799.

Subsystem: Methionine and cysteine metabolism